One subsystem of 128 (SBRG/bigg_models), a genome-scale metabolic model of an organism or community that the file does not name: 271 reactions and 7 genes (part 2 of 2).

135. D-glycerate transport via diffusion (extracellular to periplasm)
   (R)-Glycerate [extracellular] ⇌ (R)-Glycerate [periplasm]
   Genes: ECDH10B_0223 or ECDH10B_0999 or ECDH10B_1500 or ECDH10B_2372

136. Glycolate transport via diffusion (extracellular to periplasm)
   Glycolate [extracellular] ⇌ Glycolate [periplasm]
   Genes: ECDH10B_0223 or ECDH10B_0999 or ECDH10B_1500 or ECDH10B_2372

137. Glycerol transport via diffusion (extracellular to periplasm)
   Glycerol [extracellular] ⇌ Glycerol [periplasm]
   Genes: ECDH10B_0223 or ECDH10B_0999 or ECDH10B_1500 or ECDH10B_2372

138. Glycine transport via diffusion (extracellular to periplasm)
   Glycine [extracellular] ⇌ Glycine [periplasm]
   Genes: ECDH10B_0223 or ECDH10B_0999 or ECDH10B_1500 or ECDH10B_2372

139. GMP transport via diffusion (extracellular to periplasm)
   GMP [extracellular] ⇌ GMP [periplasm]
   Genes: ECDH10B_1500 or ECDH10B_2372 or ECDH10B_0223 or ECDH10B_0999

140. Guanosine transport via diffusion (extracellular to periplasm)
   Guanosine [extracellular] ⇌ Guanosine [periplasm]
   Genes: ECDH10B_0223 or ECDH10B_0999 or ECDH10B_1500 or ECDH10B_2372

141. Glutathione (ox) transport via diffusion (extracellular to periplasm)
   Oxidized glutathione [extracellular] ⇌ Oxidized glutathione [periplasm]
   Genes: ECDH10B_0223 or ECDH10B_0999 or ECDH10B_1500 or ECDH10B_2372

142. Glutathione transport via diffusion (extracellular to periplasm)
   Reduced glutathione [extracellular] ⇌ Reduced glutathione [periplasm]
   Genes: ECDH10B_0223 or ECDH10B_0999 or ECDH10B_1500 or ECDH10B_2372

143. GTP transport via diffusion (extracellular to periplasm)
   GTP [extracellular] ⇌ GTP [periplasm]
   Genes: ECDH10B_0223 or ECDH10B_0999 or ECDH10B_1500 or ECDH10B_2372

144. Hydrogen peroxide transport via diffusion (external)
   Hydrogen peroxide [extracellular] ⇌ Hydrogen peroxide [periplasm]
   Genes: ECDH10B_0223 or ECDH10B_0999 or ECDH10B_1500 or ECDH10B_2372

145. H2O transport via diffusion (extracellular to periplasm)
   H2O [extracellular] ⇌ H2O [periplasm]
   Genes: ECDH10B_1027 or ECDH10B_4065 or ECDH10B_2372 or ECDH10B_0223 or ECDH10B_1438 or ECDH10B_1500 or ECDH10B_0999 (can also be spontaneous)

146. H2s transport via diffusion (extracellular to periplasm)
   Hydrogen sulfide [extracellular] ⇌ Hydrogen sulfide [periplasm]
   Genes: ECDH10B_0223 or ECDH10B_0999 or ECDH10B_1500 or ECDH10B_2372

147. Hydrogen transport via diffusion (extracellular to periplasm)
   H2 [extracellular] ⇌ H2 [periplasm]
   Genes: ECDH10B_0223 or ECDH10B_0999 or ECDH10B_1500 or ECDH10B_2372

148. 3-hydroxycinnamic acid transport via diffusion (extracellular to periplasm)
   3-hydroxycinnamic acid [extracellular] ⇌ 3-hydroxycinnamic acid [periplasm]
   Genes: ECDH10B_0223 or ECDH10B_0999 or ECDH10B_1500 or ECDH10B_2372

149. Mercury (Hg+2) transport via diffusion (extracellular to periplasm)
   Hg2+ [extracellular] ⇌ Hg2+ [periplasm]
   Genes: ECDH10B_0223 or ECDH10B_0999 or ECDH10B_1500 or ECDH10B_2372

150. L-histidine transport via diffusion (extracellular to periplasm)
   L-Histidine [extracellular] ⇌ L-Histidine [periplasm]
   Genes: ECDH10B_0223 or ECDH10B_0999 or ECDH10B_1500 or ECDH10B_2372

151. L-homoserine transport via diffusion (extracellular to periplasm)
   L-Homoserine [extracellular] ⇌ L-Homoserine [periplasm]
   Genes: ECDH10B_0223 or ECDH10B_0999 or ECDH10B_1500 or ECDH10B_2372

152. 3-(3-hydroxyphenyl)propionate transport via diffusion (extracellular to periplasm)
   3-(3-hydroxy-phenyl)propionate [extracellular] ⇌ 3-(3-hydroxy-phenyl)propionate [periplasm]
   Genes: ECDH10B_0999 or ECDH10B_1500 or ECDH10B_2372 or ECDH10B_0223

153. Hexanoate transport via diffusion (extracellular to periplasm)
   Hexanoate (n-C6:0) [extracellular] ⇌ Hexanoate (n-C6:0) [periplasm]
   Genes: ECDH10B_2372 or ECDH10B_0223 or ECDH10B_0999 or ECDH10B_1500

154. Hypoxanthine transport via diffusion (extracellular to periplasm)
   Hypoxanthine [extracellular] ⇌ Hypoxanthine [periplasm]
   Genes: ECDH10B_0223 or ECDH10B_0999 or ECDH10B_1500 or ECDH10B_2372

155. Proton transport via diffusion (extracellular to periplasm)
   H+ [extracellular] ⇌ H+ [periplasm]
   Genes: ECDH10B_0999 or ECDH10B_1500 or ECDH10B_2372 or ECDH10B_0223

156. L-idonate transport via diffusion (extracellular to periplasm)
   L-Idonate [extracellular] ⇌ L-Idonate [periplasm]
   Genes: ECDH10B_0223 or ECDH10B_0999 or ECDH10B_1500 or ECDH10B_2372

157. L-isoleucine transport via diffusion (extracellular to periplasm)
   L-Isoleucine [extracellular] ⇌ L-Isoleucine [periplasm]
   Genes: ECDH10B_0223 or ECDH10B_0999 or ECDH10B_1500 or ECDH10B_2372

158. IMP transport via diffusion (extracellular to periplasm)
   IMP [extracellular] ⇌ IMP [periplasm]
   Genes: ECDH10B_0223 or ECDH10B_0999 or ECDH10B_1500 or ECDH10B_2372

159. Indole transport via diffusion (extracellular to periplasm)
   Indole [extracellular] ⇌ Indole [periplasm]
   Genes: ECDH10B_0223 or ECDH10B_0999 or ECDH10B_1500 or ECDH10B_2372

160. Inositol transport via diffusion (extracellular to periplasm)
   myo-Inositol [extracellular] ⇌ myo-Inositol [periplasm]
   Genes: ECDH10B_0223 or ECDH10B_0999 or ECDH10B_1500 or ECDH10B_2372

161. Isethionate transport via diffusion (extracellular to periplasm)
   Isethionic acid [extracellular] ⇌ Isethionic acid [periplasm]
   Genes: ECDH10B_0223 or ECDH10B_0999 or ECDH10B_1500 or ECDH10B_2372

162. Potassium transport via diffusion (extracellular to periplasm)
   potassium [extracellular] ⇌ potassium [periplasm]
   Genes: ECDH10B_0223 or ECDH10B_0999 or ECDH10B_1500 or ECDH10B_2372

163. L-LACtex
   L-Lactate [extracellular] ⇌ L-Lactate [periplasm]
   Genes: ECDH10B_0999 or ECDH10B_1500 or ECDH10B_2372 or ECDH10B_0223

164. L-alanyl-D-glutamate transport via diffusion (extracellular to periplasm)
   L-alanine-D-glutamate [extracellular] ⇌ L-alanine-D-glutamate [periplasm]
   Genes: ECDH10B_2372 or ECDH10B_1500 or ECDH10B_0223 or ECDH10B_0999

165. L-alanyl-L-glutamate transport via diffusion (extracellular to periplasm)
   L-alanine-L-glutamate [extracellular] ⇌ L-alanine-L-glutamate [periplasm]
   Genes: ECDH10B_2372 or ECDH10B_1500 or ECDH10B_0223 or ECDH10B_0999

166. Lactose transport via diffusion (extracellular to periplasm)
   Lactose [extracellular] ⇌ Lactose [periplasm]
   Genes: ECDH10B_0223 or ECDH10B_0999 or ECDH10B_1500 or ECDH10B_2372

167. L-leucine transport via diffusion (extracellular to periplasm)
   L-Leucine [extracellular] ⇌ L-Leucine [periplasm]
   Genes: ECDH10B_0223 or ECDH10B_0999 or ECDH10B_1500 or ECDH10B_2372

168. Lipoate transport via diffusion (extracellular to periplasm)
   Lipoate [extracellular] ⇌ Lipoate [periplasm]
   Genes: ECDH10B_1500 or ECDH10B_2372 or ECDH10B_0999 or ECDH10B_0223

169. L-lysine transport via diffusion (extracellular to periplasm)
   L-Lysine [extracellular] ⇌ L-Lysine [periplasm]
   Genes: ECDH10B_0223 or ECDH10B_0999 or ECDH10B_1500 or ECDH10B_2372

170. L-Lyxose transport via diffusion (extracellular to periplasm)
   L-Lyxose [extracellular] ⇌ L-Lyxose [periplasm]
   Genes: ECDH10B_0223 or ECDH10B_0999 or ECDH10B_1500 or ECDH10B_2372

171. D-Malate transport via diffusion (extracellular to periplasm)
   D-Malate [extracellular] ⇌ D-Malate [periplasm]
   Genes: ECDH10B_2372 or ECDH10B_1500 or ECDH10B_0223 or ECDH10B_0999

172. Malate transport via diffusion (extracellular to periplasm)
   L-Malate [extracellular] ⇌ L-Malate [periplasm]
   Genes: ECDH10B_0223 or ECDH10B_0999 or ECDH10B_1500 or ECDH10B_2372

173. Mannose 6-phosphate transport via diffusion (extracellular to periplasm)
   D-Mannose 6-phosphate [extracellular] ⇌ D-Mannose 6-phosphate [periplasm]
   Genes: ECDH10B_0223 or ECDH10B_0999 or ECDH10B_1500 or ECDH10B_2372

174. 2-O-alpha-mannosyl-D-glycerate transport via diffusion (extracellular to periplasm)
   2(alpha-D-Mannosyl)-D-glycerate [extracellular] ⇌ 2(alpha-D-Mannosyl)-D-glycerate [periplasm]
   Genes: ECDH10B_0223 or ECDH10B_0999 or ECDH10B_1500 or ECDH10B_2372

175. D-mannose transport via diffusion (extracellular to periplasm)
   D-Mannose [extracellular] ⇌ D-Mannose [periplasm]
   Genes: ECDH10B_0223 or ECDH10B_0999 or ECDH10B_1500 or ECDH10B_2372

176. Melibiose transport via diffusion (extracellular to periplasm)
   Melibiose [extracellular] ⇌ Melibiose [periplasm]
   Genes: ECDH10B_0223 or ECDH10B_0999 or ECDH10B_1500 or ECDH10B_2372

177. Methanol transport via diffusion (extracellular to periplasm)
   Methanol [extracellular] ⇌ Methanol [periplasm]
   Genes: ECDH10B_1500 or ECDH10B_0999 or ECDH10B_2372 or ECDH10B_0223

178. D-methionine transport via diffusion (extracellular to periplasm)
   D-Methionine [extracellular] ⇌ D-Methionine [periplasm]
   Genes: ECDH10B_0223 or ECDH10B_0999 or ECDH10B_1500 or ECDH10B_2372

179. L-methionine S-oxide diffusion (extracellular)
   L-Methionine Sulfoxide [extracellular] ⇌ L-Methionine Sulfoxide [periplasm]
   Genes: ECDH10B_0223 or ECDH10B_0999 or ECDH10B_1500 or ECDH10B_2372

180. L-methionine R-oxide diffusion (extracellular)
   L-methionine-R-sulfoxide [extracellular] ⇌ L-methionine-R-sulfoxide [periplasm]
   Genes: ECDH10B_0223 or ECDH10B_0999 or ECDH10B_1500 or ECDH10B_2372

181. L-methionine transport via diffusion (extracellular to periplasm)
   L-Methionine [extracellular] ⇌ L-Methionine [periplasm]
   Genes: ECDH10B_0223 or ECDH10B_0999 or ECDH10B_1500 or ECDH10B_2372

182. Magnesium (Mg+2) transport via diffusion (extracellular to periplasm)
   magnesium [extracellular] ⇌ magnesium [periplasm]
   Genes: ECDH10B_0223 or ECDH10B_0999 or ECDH10B_1500 or ECDH10B_2372

183. Minocycline transport via diffusion (extracellular to periplasm)
   minocycline [extracellular] ⇌ minocycline [periplasm]
   Genes: ECDH10B_1500 or ECDH10B_2372 or ECDH10B_0999 or ECDH10B_0223

184. S-methyl-L-methionine transport via diffusion (extracellular to periplasm)
   S-Methyl-L-methionine [extracellular] ⇌ S-Methyl-L-methionine [periplasm]
   Genes: ECDH10B_0223 or ECDH10B_0999 or ECDH10B_1500 or ECDH10B_2372

185. Mannitol transport via diffusion (extracellular to periplasm)
   D-Mannitol [extracellular] ⇌ D-Mannitol [periplasm]
   Genes: ECDH10B_0223 or ECDH10B_0999 or ECDH10B_1500 or ECDH10B_2372

186. Manganese (Mn+2) transport via diffusion (extracellular to periplasm)
   Mn2+ [extracellular] ⇌ Mn2+ [periplasm]
   Genes: ECDH10B_0223 or ECDH10B_0999 or ECDH10B_1500 or ECDH10B_2372

187. Molybdate transport via diffusion (extracellular to periplasm)
   Molybdate [extracellular] ⇌ Molybdate [periplasm]
   Genes: ECDH10B_0223 or ECDH10B_0999 or ECDH10B_1500 or ECDH10B_2372

188. Methanesulfonate transport via diffusion (extracellular to periplasm)
   methanesulfonate [extracellular] ⇌ methanesulfonate [periplasm]
   Genes: ECDH10B_0223 or ECDH10B_0999 or ECDH10B_1500 or ECDH10B_2372

189. Nitrious oxide transport via diffusion (extracellular to periplasm)
   Nitrous oxide [extracellular] ⇌ Nitrous oxide [periplasm]
   Genes: ECDH10B_0223 or ECDH10B_0999 or ECDH10B_1500 or ECDH10B_2372

190. Nicotinic acid transport via diffusion (extracellular to periplasm)
   Nicotinate [extracellular] ⇌ Nicotinate [periplasm]
   Genes: ECDH10B_0223 or ECDH10B_0999 or ECDH10B_1500 or ECDH10B_2372

191. Sodium transport via diffusion (extracellular to periplasm)
   Sodium [extracellular] ⇌ Sodium [periplasm]
   Genes: ECDH10B_0223 or ECDH10B_0999 or ECDH10B_1500 or ECDH10B_2372

192. Ammonia transport via diffusion (extracellular to periplasm)
   Ammonium [extracellular] ⇌ Ammonium [periplasm]
   Genes: ECDH10B_0223 or ECDH10B_0999 or ECDH10B_1500 or ECDH10B_2372

193. Nickel transport via diffusion (extracellular to periplasm)
   nickel [extracellular] ⇌ nickel [periplasm]
   Genes: ECDH10B_0223 or ECDH10B_0999 or ECDH10B_1500 or ECDH10B_2372

194. NMN transport via diffusion (extracellular to periplasm)
   NMN [extracellular] ⇌ NMN [periplasm]
   Genes: ECDH10B_0223 or ECDH10B_0999 or ECDH10B_1500 or ECDH10B_2372

195. Nitrite transport via diffusion (extracellular to periplasm)
   Nitrite [extracellular] ⇌ Nitrite [periplasm]
   Genes: ECDH10B_0223 or ECDH10B_0999 or ECDH10B_1500 or ECDH10B_2372

196. Nitrate transport via diffusion (extracellular to periplasm)
   Nitrate [extracellular] ⇌ Nitrate [periplasm]
   Genes: ECDH10B_1500 or ECDH10B_0223 or ECDH10B_0999 or ECDH10B_2372

197. Nitric oxide transport via diffusion (extracellular to periplasm)
   Nitric oxide [extracellular] ⇌ Nitric oxide [periplasm]
   Genes: ECDH10B_0223 or ECDH10B_0999 or ECDH10B_1500 or ECDH10B_2372

198. Superoxide anion transport via diffusion (extracellular to periplasm)
   Superoxide anion [extracellular] ⇌ Superoxide anion [periplasm]
   Genes: ECDH10B_1500 or ECDH10B_2372 or ECDH10B_0223 or ECDH10B_0999

199. Oxygen transport via diffusion (extracellular to periplasm)
   O2 [extracellular] ⇌ O2 [periplasm]
   Genes: ECDH10B_0223 or ECDH10B_0999 or ECDH10B_1500 or ECDH10B_2372

200. Octanoate transport via diffusion (extracellular to periplasm)
   octanoate (n-C8:0) [extracellular] ⇌ octanoate (n-C8:0) [periplasm]
   Genes: ECDH10B_0223 or ECDH10B_0999 or ECDH10B_1500 or ECDH10B_2372

201. Ornithine transport via diffusion (extracellular to periplasm)
   Ornithine [extracellular] ⇌ Ornithine [periplasm]
   Genes: ECDH10B_0223 or ECDH10B_0999 or ECDH10B_1500 or ECDH10B_2372

202. Orotate transport via diffusion (extracellular to periplasm)
   Orotate [extracellular] ⇌ Orotate [periplasm]
   Genes: ECDH10B_2372 or ECDH10B_1500 or ECDH10B_0999 or ECDH10B_0223

203. Phenethylacetaldehyde transport via diffusion (extracellular to periplasm)
   Phenylacetaldehyde [extracellular] ⇌ Phenylacetaldehyde [periplasm]
   Genes: ECDH10B_0223 or ECDH10B_0999 or ECDH10B_1500 or ECDH10B_2372

204. Phenethylamine transport via diffusion (extracellular to periplasm)
   Phenethylamine [extracellular] ⇌ Phenethylamine [periplasm]
   Genes: ECDH10B_0223 or ECDH10B_0999 or ECDH10B_1500 or ECDH10B_2372

205. L-phenylalanine transport via diffusion (extracellular to periplasm)
   L-Phenylalanine [extracellular] ⇌ L-Phenylalanine [periplasm]
   Genes: ECDH10B_0223 or ECDH10B_0999 or ECDH10B_1500 or ECDH10B_2372

206. Phosphate transport via diffusion (extracellular to periplasm)
   Phosphate [extracellular] ⇌ Phosphate [periplasm]
   Genes: ECDH10B_0223 or ECDH10B_0999 or ECDH10B_1500 or ECDH10B_2372

207. Pantothenate transport via diffusion (extracellular to periplasm)
   (R)-Pantothenate [extracellular] ⇌ (R)-Pantothenate [periplasm]
   Genes: ECDH10B_0223 or ECDH10B_0999 or ECDH10B_1500 or ECDH10B_2372

208. Propanal transport via diffusion (extracellular to periplasm)
   Propanal [extracellular] ⇌ Propanal [periplasm]
   Genes: ECDH10B_0223 or ECDH10B_0999 or ECDH10B_1500 or ECDH10B_2372

209. Propionate transport via diffusion
   Propionate (n-C3:0) [extracellular] ⇌ Propionate (n-C3:0) [periplasm]
   Genes: ECDH10B_1500 or ECDH10B_0999 or ECDH10B_2372 or ECDH10B_0223

210. 3-phenylpropionate transport via diffusion (extracellular to periplasm)
   Phenylpropanoate [extracellular] ⇌ Phenylpropanoate [periplasm]
   Genes: ECDH10B_0223 or ECDH10B_0999 or ECDH10B_1500 or ECDH10B_2372

211. Phosphonate transport via diffusion (extracellular to periplasm)
   Phosphonate [extracellular] ⇌ Phosphonate [periplasm]
   Genes: ECDH10B_0223 or ECDH10B_0999 or ECDH10B_1500 or ECDH10B_2372

212. L-Prolinylglycine transport via diffusion (extracellular to periplasm)
   L-Prolinylglycine [extracellular] ⇌ L-Prolinylglycine [periplasm]
   Genes: ECDH10B_0223 or ECDH10B_0999 or ECDH10B_1500 or ECDH10B_2372

213. L-proline transport via diffusion (extracellular to periplasm)
   L-Proline [extracellular] ⇌ L-Proline [periplasm]
   Genes: ECDH10B_1500 or ECDH10B_2372 or ECDH10B_0223 or ECDH10B_0999

214. Psicoselysine transporter via diffusion (extracellular)
   psicoselysine [extracellular] ⇌ psicoselysine [periplasm]
   Genes: ECDH10B_2372 or ECDH10B_1500 or ECDH10B_0223 or ECDH10B_0999

215. Phospho-L-serine transport via diffusion (extracellular to periplasm)
   O-Phospho-L-serine [extracellular] ⇌ O-Phospho-L-serine [periplasm]
   Genes: ECDH10B_0223 or ECDH10B_0999 or ECDH10B_1500 or ECDH10B_2372

216. Putrescine transport via diffusion (extracellular to periplasm)
   Putrescine [extracellular] ⇌ Putrescine [periplasm]
   Genes: ECDH10B_0223 or ECDH10B_0999 or ECDH10B_1500 or ECDH10B_2372

217. Pyridoxamine transport via diffusion (extracellular)
   Pyridoxamine [extracellular] ⇌ Pyridoxamine [periplasm]
   Genes: ECDH10B_2372 or ECDH10B_0999 or ECDH10B_1500 or ECDH10B_0223

218. Pyridoxine transport via diffusion (extracellular)
   Pyridoxine [extracellular] ⇌ Pyridoxine [periplasm]
   Genes: ECDH10B_2372 or ECDH10B_0999 or ECDH10B_1500 or ECDH10B_0223

219. Pyridoxal transport via diffusion (extracellular)
   Pyridoxal [extracellular] ⇌ Pyridoxal [periplasm]
   Genes: ECDH10B_2372 or ECDH10B_0999 or ECDH10B_1500 or ECDH10B_0223

220. Pyruvate transport via diffusion (extracellular to periplasm)
   Pyruvate [extracellular] ⇌ Pyruvate [periplasm]
   Genes: ECDH10B_0223 or ECDH10B_0999 or ECDH10B_1500 or ECDH10B_2372

221. Quinate transport via diffusion (extracellular to periplasm)
   Quinate [extracellular] ⇌ Quinate [periplasm]
   Genes: ECDH10B_2372 or ECDH10B_1500 or ECDH10B_0223 or ECDH10B_0999

222. Ribose 5-phosphate transport via diffusion (extracellular to periplasm)
   alpha-D-Ribose 5-phosphate [extracellular] ⇌ alpha-D-Ribose 5-phosphate [periplasm]
   Genes: ECDH10B_0223 or ECDH10B_0999 or ECDH10B_1500 or ECDH10B_2372

223. Ribose transport via diffusion (extracellular to periplasm)
   D-Ribose [extracellular] ⇌ D-Ribose [periplasm]
   Genes: ECDH10B_0223 or ECDH10B_0999 or ECDH10B_1500 or ECDH10B_2372

224. L-rhamnose transport via diffusion (extracellular to periplasm)
   L-Rhamnose [extracellular] ⇌ L-Rhamnose [periplasm]
   Genes: ECDH10B_2372 or ECDH10B_0223 or ECDH10B_0999 or ECDH10B_1500

225. D-sorbitol transport via diffusion (extracellular to periplasm)
   D-Sorbitol [extracellular] ⇌ D-Sorbitol [periplasm]
   Genes: ECDH10B_0223 or ECDH10B_0999 or ECDH10B_1500 or ECDH10B_2372

226. Selenate transport via diffusion (extracellular to periplasm)
   Selenate [extracellular] ⇌ Selenate [periplasm]
   Genes: ECDH10B_1500 or ECDH10B_0999 or ECDH10B_2372 or ECDH10B_0223

227. L-serine transport via diffusion (extracellular to periplasm)
   L-Serine [extracellular] ⇌ L-Serine [periplasm]
   Genes: ECDH10B_0223 or ECDH10B_0999 or ECDH10B_1500 or ECDH10B_2372

228. Shikimate transport via diffusion (extracellular to periplasm)
   Shikimate [extracellular] ⇌ Shikimate [periplasm]
   Genes: ECDH10B_0223 or ECDH10B_0999 or ECDH10B_1500 or ECDH10B_2372

229. Selenite transport via diffusion (extracellular to periplasm)
   selenite [extracellular] ⇌ selenite [periplasm]
   Genes: ECDH10B_1500 or ECDH10B_0999 or ECDH10B_2372 or ECDH10B_0223

230. SO2 transport via diffusion (extracellular to periplasm)
   sulfur dioxide [extracellular] ⇌ sulfur dioxide [periplasm]
   Genes: ECDH10B_0223 or ECDH10B_0999 or ECDH10B_1500 or ECDH10B_2372

231. Sulfite transport via diffusion (extracellular to periplasm)
   Sulfite [extracellular] ⇌ Sulfite [periplasm]
   Genes: ECDH10B_0223 or ECDH10B_0999 or ECDH10B_1500 or ECDH10B_2372

232. Sulfate transport via diffusion (extracellular to periplasm)
   Sulfate [extracellular] ⇌ Sulfate [periplasm]
   Genes: ECDH10B_0223 or ECDH10B_0999 or ECDH10B_1500 or ECDH10B_2372

233. Spermidine transport via diffusion (extracellular to periplasm)
   Spermidine [extracellular] ⇌ Spermidine [periplasm]
   Genes: ECDH10B_0223 or ECDH10B_0999 or ECDH10B_1500 or ECDH10B_2372

234. Succinate transport via diffusion (extracellular to periplasm)
   Succinate [extracellular] ⇌ Succinate [periplasm]
   Genes: ECDH10B_0223 or ECDH10B_0999 or ECDH10B_1500 or ECDH10B_2372

235. Sucrose transport transport via diffusion (extracellular to periplasm)
   Sucrose [extracellular] ⇌ Sucrose [periplasm]
   Genes: ECDH10B_0223 or ECDH10B_0999 or ECDH10B_1500 or ECDH10B_2372

236. Sulfoaceate transport via diffusion (extracellular to periplasm)
   sulfoacetate [extracellular] ⇌ sulfoacetate [periplasm]
   Genes: ECDH10B_1500 or ECDH10B_2372 or ECDH10B_0223 or ECDH10B_0999

237. D-tartrate transport via diffusion (extracellular to periplasm)
   D-tartrate [extracellular] ⇌ D-tartrate [periplasm]
   Genes: ECDH10B_1500 or ECDH10B_2372 or ECDH10B_0223 or ECDH10B_0999

238. Tartrate transport via diffusion (extracellular to periplasm)
   L-tartrate [extracellular] ⇌ L-tartrate [periplasm]
   Genes: ECDH10B_0223 or ECDH10B_0999 or ECDH10B_1500 or ECDH10B_2372

239. Taurine transport via diffusion (extracellular to periplasm)
   Taurine [extracellular] ⇌ Taurine [periplasm]
   Genes: ECDH10B_0223 or ECDH10B_0999 or ECDH10B_1500 or ECDH10B_2372

240. Thiocyanate transport via diffusion (extracellular to periplasm)
   Thiocyanate [extracellular] ⇌ Thiocyanate [periplasm]
   Genes: ECDH10B_0223 or ECDH10B_0999 or ECDH10B_1500 or ECDH10B_2372

241. Thymidine transport via diffusion (extracellular to periplasm)
   Thymidine [extracellular] ⇌ Thymidine [periplasm]
   Genes: ECDH10B_0223 or ECDH10B_0999 or ECDH10B_1500 or ECDH10B_2372

242. Thiamine transport via diffusion (extracellular to periplasm)
   Thiamin [extracellular] ⇌ Thiamin [periplasm]
   Genes: ECDH10B_0223 or ECDH10B_0999 or ECDH10B_1500 or ECDH10B_2372

243. Phospho-L-threonine transport via diffusion (extracellular to periplasm)
   L-Threonine O-3-phosphate [extracellular] ⇌ L-Threonine O-3-phosphate [periplasm]
   Genes: ECDH10B_0223 or ECDH10B_0999 or ECDH10B_1500 or ECDH10B_2372

244. L-threonine transport via diffusion (extracellular to periplasm)
   L-Threonine [extracellular] ⇌ L-Threonine [periplasm]
   Genes: ECDH10B_0223 or ECDH10B_0999 or ECDH10B_1500 or ECDH10B_2372

245. Thymine transport via diffusion (extracellular to periplasm)
   Thymine [extracellular] ⇌ Thymine [periplasm]
   Genes: ECDH10B_0999 or ECDH10B_1500 or ECDH10B_2372 or ECDH10B_0223

246. Trimethylamine N-oxide transport via diffusion (extracellular to periplasm)
   Trimethylamine N-oxide [extracellular] ⇌ Trimethylamine N-oxide [periplasm]
   Genes: ECDH10B_0223 or ECDH10B_0999 or ECDH10B_1500 or ECDH10B_2372

247. Trimethylamine transport via diffusion (extracellular to periplasm)
   trimethylamine [extracellular] ⇌ trimethylamine [periplasm]
   Genes: ECDH10B_0223 or ECDH10B_0999 or ECDH10B_1500 or ECDH10B_2372

248. Trehalose transport via diffusion (extracellular to periplasm)
   Trehalose [extracellular] ⇌ Trehalose [periplasm]
   Genes: ECDH10B_0223 or ECDH10B_0999 or ECDH10B_1500 or ECDH10B_2372

249. L-tryptophan transport via diffusion (extracellular to periplasm)
   L-Tryptophan [extracellular] ⇌ L-Tryptophan [periplasm]
   Genes: ECDH10B_0223 or ECDH10B_0999 or ECDH10B_1500 or ECDH10B_2372

250. Thiosulfate transport via diffusion (extracellular to periplasm)
   Thiosulfate [extracellular] ⇌ Thiosulfate [periplasm]
   Genes: ECDH10B_0223 or ECDH10B_0999 or ECDH10B_1500 or ECDH10B_2372

251. Tetracycline transport via diffusion (extracellular to periplasm)
   tetracycline [extracellular] ⇌ tetracycline [periplasm]
   Genes: ECDH10B_1500 or ECDH10B_2372 or ECDH10B_0999 or ECDH10B_0223

252. Tungstate transport via diffusion (extracellular to periplasm)
   tungstate [extracellular] ⇌ tungstate [periplasm]
   Genes: ECDH10B_2372 or ECDH10B_1500 or ECDH10B_0223 or ECDH10B_0999

253. Tyramine transport via diffusion (extracellular to periplasm)
   Tyramine [extracellular] ⇌ Tyramine [periplasm]
   Genes: ECDH10B_0223 or ECDH10B_0999 or ECDH10B_1500 or ECDH10B_2372

254. Phopho-L-tyrosine transport via diffusion (extracellular to periplasm)
   Phosphotyrosine [extracellular] ⇌ Phosphotyrosine [periplasm]
   Genes: ECDH10B_2372 or ECDH10B_0223 or ECDH10B_0999 or ECDH10B_1500

255. L-tyrosine transport via diffusion (extracellular to periplasm)
   L-Tyrosine [extracellular] ⇌ L-Tyrosine [periplasm]
   Genes: ECDH10B_0223 or ECDH10B_0999 or ECDH10B_1500 or ECDH10B_2372

256. UDP-N-acetyl-D-glucosamine transport via diffusion (extracellular to periplasm)
   UDP-N-acetyl-D-glucosamine [extracellular] ⇌ UDP-N-acetyl-D-glucosamine [periplasm]
   Genes: ECDH10B_0223 or ECDH10B_0999 or ECDH10B_1500 or ECDH10B_2372

257. UDP-N-acetyl-D-galactosamine transport via diffusion (extracellular to periplasm)
   UDP-N-acetyl-D-galactosamine [extracellular] ⇌ UDP-N-acetyl-D-galactosamine [periplasm]
   Genes: ECDH10B_0223 or ECDH10B_0999 or ECDH10B_1500 or ECDH10B_2372

258. UDPgalactose transport via diffusion (extracellular to periplasm)
   UDPgalactose [extracellular] ⇌ UDPgalactose [periplasm]
   Genes: ECDH10B_0223 or ECDH10B_0999 or ECDH10B_1500 or ECDH10B_2372

259. UDP-D-glucuronate transport via diffusion (extracellular to periplasm)
   UDP-D-glucuronate [extracellular] ⇌ UDP-D-glucuronate [periplasm]
   Genes: ECDH10B_0223 or ECDH10B_0999 or ECDH10B_1500 or ECDH10B_2372

260. UDPglucose transport via diffusion (extracellular to periplasm)
   UDPglucose [extracellular] ⇌ UDPglucose [periplasm]
   Genes: ECDH10B_0223 or ECDH10B_0999 or ECDH10B_1500 or ECDH10B_2372

261. UMP transport via diffusion (extracellular to periplasm)
   UMP [extracellular] ⇌ UMP [periplasm]
   Genes: ECDH10B_0999 or ECDH10B_1500 or ECDH10B_2372 or ECDH10B_0223

262. Uracil transport via diffusion (extracellular to periplasm)
   Uracil [extracellular] ⇌ Uracil [periplasm]
   Genes: ECDH10B_0223 or ECDH10B_0999 or ECDH10B_1500 or ECDH10B_2372

263. Urea transport via diffusion (extracellular to periplasm)
   Urea [extracellular] ⇌ Urea [periplasm]
   Genes: ECDH10B_0223 or ECDH10B_0999 or ECDH10B_1500 or ECDH10B_2372

264. L-valine transport via diffusion (extracellular to periplasm)
   L-Valine [extracellular] ⇌ L-Valine [periplasm]
   Genes: ECDH10B_0223 or ECDH10B_0999 or ECDH10B_1500 or ECDH10B_2372

265. Xanthine transport via diffusion (extracellular to periplasm)
   Xanthine [extracellular] ⇌ Xanthine [periplasm]
   Genes: ECDH10B_0223 or ECDH10B_0999 or ECDH10B_1500 or ECDH10B_2372

266. XMP transport via diffusion (extracellular to periplasm)
   Xanthosine 5'-phosphate [extracellular] ⇌ Xanthosine 5'-phosphate [periplasm]
   Genes: ECDH10B_0223 or ECDH10B_0999 or ECDH10B_1500 or ECDH10B_2372

267. Xanthosine transport via diffusion (extracellular to periplasm)
   Xanthosine [extracellular] ⇌ Xanthosine [periplasm]
   Genes: ECDH10B_0223 or ECDH10B_0999 or ECDH10B_1500 or ECDH10B_2372

268. L-xylulose transport via diffusion (extracellular to periplasm)
   L-Xylulose [extracellular] ⇌ L-Xylulose [periplasm]
   Genes: ECDH10B_0223 or ECDH10B_0999 or ECDH10B_1500 or ECDH10B_2372

269. D-xylose transport via diffusion (extracellular to periplasm)
   D-Xylose [extracellular] ⇌ D-Xylose [periplasm]
   Genes: ECDH10B_0223 or ECDH10B_0999 or ECDH10B_1500 or ECDH10B_2372

270. Zinc (Zn+2) transport via diffusion (extracellular to periplasm)
   Zinc [extracellular] ⇌ Zinc [periplasm]
   Genes: ECDH10B_0223 or ECDH10B_0999 or ECDH10B_1500 or ECDH10B_2372

271. D-arabinose transport via diffusion (extracellular to periplasm)
   D-Arabinose [extracellular] ⇌ D-Arabinose [periplasm]
   Genes: ECDH10B_0223 or ECDH10B_0999 or ECDH10B_1500 or ECDH10B_2372

Subsystem: Transport, Outer Membrane Porin